A KEGG organism pathway
Organism: Chlamydia trachomatis K/SotonK1 (Prokaryotes > Bacteria > Chlamydiota > Chlamydia)
Genes are placed on KEGG's reference pathway by orthology. The organism may not use every step.

[Reaction sequence 1]
Step 1: beta-D-Glucose 6-phosphate => D-Glucono-1,5-lactone 6-phosphate. beta-D-Glucose 6-phosphate + NADP+ <=> D-Glucono-1,5-lactone 6-phosphate + NADPH + H+ (R02736, EC 1.1.1.363, 1.1.1.49). Catalysed by glucose-6-phosphate 1-dehydrogenase: SOTONK1_00190. Alternatively: beta-D-Glucose 6-phosphate + NAD+ <=> D-Glucono-1,5-lactone 6-phosphate + NADH + H+ (R10907, EC 1.1.1.363). Catalysed by glucose-6-phosphate 1-dehydrogenase: SOTONK1_00190.
Step 2: D-Glucono-1,5-lactone 6-phosphate => 6-Phospho-D-gluconate. D-Glucono-1,5-lactone 6-phosphate + H2O <=> 6-Phospho-D-gluconate (R02035, EC 3.1.1.31). Catalysed by 6-phosphogluconolactonase: SOTONK1_00191.
Step 3: 6-Phospho-D-gluconate => D-Ribulose 5-phosphate. 6-Phospho-D-gluconate + NADP+ <=> D-Ribulose 5-phosphate + CO2 + NADPH + H+ (R01528, EC 1.1.1.44). Catalysed by 6-phosphogluconate dehydrogenase: SOTONK1_00066. Alternatively: 6-Phospho-D-gluconate + NAD+ <=> D-Ribulose 5-phosphate + CO2 + NADH + H+ (R10221, EC 1.1.1.343). Catalysed by 6-phosphogluconate dehydrogenase: SOTONK1_00066.
Step 4: D-Ribulose 5-phosphate <=> D-Xylulose 5-phosphate (R01529, EC 5.1.3.1). Catalysed by ribulose-phosphate 3-epimerase: SOTONK1_00123.
Step 5: From the product of step 3: D-Ribulose 5-phosphate <=> D-Ribose 5-phosphate. D-Ribose 5-phosphate <=> D-Ribulose 5-phosphate (R01056, EC 5.3.1.6). Catalysed by ribose 5-phosphate isomerase A: SOTONK1_00220.
Step 6: D-Ribose 5-phosphate + D-Xylulose 5-phosphate <=> Sedoheptulose 7-phosphate + D-Glyceraldehyde 3-phosphate. Sedoheptulose 7-phosphate + D-Glyceraldehyde 3-phosphate <=> D-Ribose 5-phosphate + D-Xylulose 5-phosphate (R01641, EC 2.2.1.1). Catalysed by transketolase: SOTONK1_00802.
Step 7: Sedoheptulose 7-phosphate + D-Glyceraldehyde 3-phosphate <=> D-Erythrose 4-phosphate + D-Fructose 6-phosphate (R08575, EC 2.2.1.2). Catalysed by transaldolase: SOTONK1_00322.
Step 8: D-Erythrose 4-phosphate + D-Xylulose 5-phosphate <=> D-Fructose 6-phosphate + D-Glyceraldehyde 3-phosphate. D-Fructose 6-phosphate + D-Glyceraldehyde 3-phosphate <=> D-Erythrose 4-phosphate + D-Xylulose 5-phosphate (R01067, EC 2.2.1.1). Catalysed by transketolase: SOTONK1_00802.
Step 9: D-Fructose 6-phosphate <=> alpha-D-Glucose 6-phosphate. alpha-D-Glucose 6-phosphate <=> D-Fructose 6-phosphate (R13199, EC 5.3.1.9). Catalysed by glucose-6-phosphate isomerase: SOTONK1_00396.
Step 10: alpha-D-Glucose 6-phosphate <=> beta-D-Glucose 6-phosphate (R02739, EC 5.3.1.9). Catalysed by glucose-6-phosphate isomerase: SOTONK1_00396.

[Reaction sequence 2]
Step 1: Glycerone phosphate <=> D-Glyceraldehyde 3-phosphate. D-Glyceraldehyde 3-phosphate <=> Glycerone phosphate (R01015, EC 5.3.1.1). Catalysed by triosephosphate isomerase (TIM): SOTONK1_00342.
Step 2: D-Glyceraldehyde 3-phosphate <=> 3-Phospho-D-glyceroyl phosphate. D-Glyceraldehyde 3-phosphate + Orthophosphate + NAD+ <=> 3-Phospho-D-glyceroyl phosphate + NADH + H+ (R01061, EC 1.2.1.12). Catalysed by glyceraldehyde 3-phosphate dehydrogenase (phosphorylating): SOTONK1_00536.
Step 3: 3-Phospho-D-glyceroyl phosphate <=> 3-Phospho-D-glycerate. ATP + 3-Phospho-D-glycerate <=> ADP + 3-Phospho-D-glyceroyl phosphate (R01512, EC 2.7.2.3). Catalysed by phosphoglycerate kinase: SOTONK1_00737.
Step 4: 3-Phospho-D-glycerate <=> 2-Phospho-D-glycerate. 2-Phospho-D-glycerate <=> 3-Phospho-D-glycerate (R01518, EC 5.4.2.11). Catalysed by 2,3-bisphosphoglycerate-dependent phosphoglycerate mutase: SOTONK1_00767.
Step 5: 2-Phospho-D-glycerate <=> Phosphoenolpyruvate. 2-Phospho-D-glycerate <=> Phosphoenolpyruvate + H2O (R00658, EC 4.2.1.11). Catalysed by enolase 1/2/3: SOTONK1_00620.
Step 6: Phosphoenolpyruvate => Pyruvate. ATP + Pyruvate <=> ADP + Phosphoenolpyruvate (R00200, EC 2.7.1.40). Catalysed by pyruvate kinase: SOTONK1_00347.

[Reaction sequence 3]
Step 1: 2-Oxoglutarate + Enzyme N6-(lipoyl)lysine => [Dihydrolipoyllysine-residue succinyltransferase] S-succinyldihydrolipoyllysine. 2-Oxoglutarate + Thiamin diphosphate <=> 3-Carboxy-1-hydroxypropyl-ThPP + CO2 (R00621, EC 1.2.4.2). Catalysed by 2-oxoglutarate dehydrogenase E1 component: SOTONK1_00056. Then: 3-Carboxy-1-hydroxypropyl-ThPP + Enzyme N6-(lipoyl)lysine <=> [Dihydrolipoyllysine-residue succinyltransferase] S-succinyldihydrolipoyllysine + Thiamin diphosphate (R03316, EC 1.2.4.2). Catalysed by 2-oxoglutarate dehydrogenase E1 component: SOTONK1_00056. Alternatively: 2-Oxoglutarate + Enzyme N6-(lipoyl)lysine <=> [Dihydrolipoyllysine-residue succinyltransferase] S-succinyldihydrolipoyllysine + CO2 (R01700, EC 1.2.4.2). Catalysed by 2-oxoglutarate dehydrogenase E1 component: SOTONK1_00056.
Step 2: [Dihydrolipoyllysine-residue succinyltransferase] S-succinyldihydrolipoyllysine => Succinyl-CoA + Enzyme N6-(dihydrolipoyl)lysine. Succinyl-CoA + Enzyme N6-(dihydrolipoyl)lysine <=> CoA + [Dihydrolipoyllysine-residue succinyltransferase] S-succinyldihydrolipoyllysine (R02570, EC 2.3.1.61). Catalysed by 2-oxoglutarate dehydrogenase E2 component (dihydrolipoamide succinyltransferase): SOTONK1_00057, SOTONK1_00419.
Step 3: Enzyme N6-(dihydrolipoyl)lysine => Enzyme N6-(lipoyl)lysine. Enzyme N6-(dihydrolipoyl)lysine + NAD+ <=> Enzyme N6-(lipoyl)lysine + NADH + H+ (R07618, EC 1.8.1.4). Catalysed by dihydrolipoyl dehydrogenase: SOTONK1_00590.
Step 4: Succinyl-CoA <=> Succinate. ATP + Succinate + CoA <=> ADP + Orthophosphate + Succinyl-CoA (R00405, EC 6.2.1.5). Catalysed by succinyl-CoA synthetase alpha subunit: SOTONK1_00878; succinyl-CoA synthetase beta subunit: SOTONK1_00877.
Step 5: Succinate <=> Fumarate. Quinone + Succinate <=> Hydroquinone + Fumarate (R02164, EC 1.3.5.1). Catalysed by succinate dehydrogenase flavoprotein subunit: SOTONK1_00625; succinate dehydrogenase iron-sulfur subunit: SOTONK1_00624; succinate dehydrogenase cytochrome b subunit: SOTONK1_00627.
Step 6: Fumarate <=> (S)-Malate. (S)-Malate <=> Fumarate + H2O (R01082, EC 4.2.1.2). Catalysed by fumarate hydratase, class II: SOTONK1_00914.
Step 7: (S)-Malate <=> Oxaloacetate. (S)-Malate + NAD+ <=> Oxaloacetate + NADH + H+ (R00342, EC 1.1.1.37). Catalysed by malate dehydrogenase: SOTONK1_00394.

[Reaction sequence 4 (genes listed for only part of it)]
Step 1: CO2 + D-Ribulose 1,5-bisphosphate => 3-Phospho-D-glycerate. Reaction R00024. No gene is listed for this step.
Step 2: 3-Phospho-D-glycerate <=> 3-Phospho-D-glyceroyl phosphate. Reaction R01512 (SOTONK1_00737), as in step 3 of reaction sequence 2.
Step 3: 3-Phospho-D-glyceroyl phosphate <=> D-Glyceraldehyde 3-phosphate. Reaction R01061 (SOTONK1_00536), as in step 2 of reaction sequence 2.
Step 4: D-Glyceraldehyde 3-phosphate <=> Glycerone phosphate. Reaction R01015 (SOTONK1_00342), as in step 1 of reaction sequence 2.
Step 5: D-Glyceraldehyde 3-phosphate + Glycerone phosphate <=> D-Fructose 1,6-bisphosphate. D-Fructose 1,6-bisphosphate <=> Glycerone phosphate + D-Glyceraldehyde 3-phosphate (R01068, EC 4.1.2.13). Catalysed by fructose-bisphosphate aldolase, class I: SOTONK1_00222.
Step 6: D-Fructose 1,6-bisphosphate => D-Fructose 6-phosphate. Reaction R00762. No gene is listed for this step.
Step 7: D-Fructose 6-phosphate + D-Glyceraldehyde 3-phosphate <=> D-Erythrose 4-phosphate + D-Xylulose 5-phosphate. Reaction R01067 (SOTONK1_00802), as in step 8 of reaction sequence 1.
Step 8: D-Erythrose 4-phosphate + Glycerone phosphate => Sedoheptulose 1,7-bisphosphate. Sedoheptulose 1,7-bisphosphate <=> Glycerone phosphate + D-Erythrose 4-phosphate (R01829, EC 4.1.2.13). Catalysed by fructose-bisphosphate aldolase, class I: SOTONK1_00222.
Step 9: From the product of step 7: D-Erythrose 4-phosphate + D-Fructose 6-phosphate <=> Sedoheptulose 7-phosphate + D-Glyceraldehyde 3-phosphate. Reaction R08575 (SOTONK1_00322), as in step 7 of reaction sequence 1.
Step 10: From the product of step 8: Sedoheptulose 1,7-bisphosphate => Sedoheptulose 7-phosphate. Reaction R01845. No gene is listed for this step.
Step 11: Sedoheptulose 7-phosphate + D-Glyceraldehyde 3-phosphate <=> D-Ribose 5-phosphate + D-Xylulose 5-phosphate. Reaction R01641 (SOTONK1_00802), as in step 6 of reaction sequence 1.
Step 12: D-Ribose 5-phosphate <=> D-Ribulose 5-phosphate. Reaction R01056 (SOTONK1_00220), as in step 5 of reaction sequence 1.
Step 13: From the product of step 11: D-Xylulose 5-phosphate <=> D-Ribulose 5-phosphate. Reaction R01529 (SOTONK1_00123), as in step 4 of reaction sequence 1.
Step 14: D-Ribulose 5-phosphate => D-Ribulose 1,5-bisphosphate. Reaction R01523. No gene is listed for this step.

[Further reactions]
Acetyl-CoA => Malonyl-CoA. ATP + Acetyl-CoA + HCO3- <=> ADP + Orthophosphate + Malonyl-CoA (R00742, EC 6.4.1.2). Catalysed by acetyl-CoA carboxylase, biotin carboxylase subunit: SOTONK1_00126; acetyl-CoA carboxylase carboxyl transferase subunit alpha: SOTONK1_00274; acetyl-CoA carboxylase carboxyl transferase subunit beta: SOTONK1_00302; acetyl-CoA carboxylase biotin carboxyl carrier protein: SOTONK1_00125.
D-Fructose 6-phosphate => D-Fructose 1,6-bisphosphate. ATP + D-Fructose 6-phosphate <=> ADP + D-Fructose 1,6-bisphosphate (R00756, EC 2.7.1.11). Catalysed by 6-phosphofructokinase 1: SOTONK1_00210.
Glycine => L-Serine. 5,10-Methylenetetrahydrofolate + Glycine + H2O <=> Tetrahydrofolate + L-Serine (R00945, EC 2.1.2.1). Catalysed by glycine hydroxymethyltransferase: SOTONK1_00455.
Glycine => Ammonia. Glycine + Tetrahydrofolate + NAD+ <=> 5,10-Methylenetetrahydrofolate + Ammonia + CO2 + NADH + H+ (R01221, EC 1.4.1.27). Catalysed by dihydrolipoyl dehydrogenase: SOTONK1_00590; glycine cleavage system H protein: SOTONK1_00291.
10-Formyltetrahydrofolate => 5,10-Methenyltetrahydrofolate. 5,10-Methenyltetrahydrofolate + H2O <=> 10-Formyltetrahydrofolate + H+ (R01655, EC 3.5.4.9). Catalysed by methylenetetrahydrofolate dehydrogenase (NADP+) / methenyltetrahydrofolate cyclohydrolase: SOTONK1_00081.
5,10-Methenyltetrahydrofolate => 5,10-Methylenetetrahydrofolate. 5,10-Methylenetetrahydrofolate + NADP+ <=> 5,10-Methenyltetrahydrofolate + NADPH (R01220, EC 1.5.1.5). Catalysed by methylenetetrahydrofolate dehydrogenase (NADP+) / methenyltetrahydrofolate cyclohydrolase: SOTONK1_00081.
Dihydrolipoylprotein => Lipoylprotein. Dihydrolipoylprotein + NAD+ <=> Lipoylprotein + NADH + H+ (R03815, EC 1.8.1.4). Catalysed by dihydrolipoyl dehydrogenase: SOTONK1_00590.
Pyruvate => Acetyl-CoA. Pyruvate + CoA + NAD+ <=> Acetyl-CoA + CO2 + NADH + H+ (R00209, EC 1.2.1.104). Catalysed by pyruvate dehydrogenase E1 component subunit alpha: SOTONK1_00254; pyruvate dehydrogenase E1 component subunit beta: SOTONK1_00255; dihydrolipoyl dehydrogenase: SOTONK1_00590; pyruvate dehydrogenase E2 component (dihydrolipoyllysine-residue acetyltransferase): SOTONK1_00256.
2-Oxoglutarate => Succinyl-CoA. 2-Oxoglutarate + CoA + NAD+ <=> Succinyl-CoA + CO2 + NADH + H+ (R08549, EC 1.2.1.105). Catalysed by 2-oxoglutarate dehydrogenase E1 component: SOTONK1_00056; dihydrolipoyl dehydrogenase: SOTONK1_00590; 2-oxoglutarate dehydrogenase E2 component (dihydrolipoamide succinyltransferase): SOTONK1_00057, SOTONK1_00419.
alpha-D-Glucose 6-phosphate <=> beta-D-Fructose 6-phosphate (R02740, EC 5.3.1.9). Catalysed by glucose-6-phosphate isomerase: SOTONK1_00396.

The pathway described above: Carbon metabolism - Chlamydia trachomatis K/SotonK1
KEGG pathway ctrk01200
Class: Pathway map

[Modules complete in this genome]
Citrate cycle, second carbon oxidation, 2-oxoglutarate => oxaloacetate (M00011)
Glycolysis, core module involving three-carbon compounds (M00002)
Pentose phosphate pathway (Pentose phosphate cycle) (M00004)
Pentose phosphate pathway, oxidative phase, glucose-6P => ribulose-5P (M00006)
Pentose phosphate pathway, non-oxidative phase, fructose-6P => ribose-5P (M00007)
Pyruvate oxidation, pyruvate => acetyl-CoA (M00307)
